One subsystem of model_1 (rafaefarrukh/BSc_Thesis), a genome-scale metabolic model of an organism or community that the file does not name: 5 reactions and 1 gene.
The model file names no subsystems; reactions are grouped by the subsystem or pathway that their identifiers have in BiGG, VMH, KEGG or MetaCyc, so a group may be only a fragment of its pathway.

1. Cadaverine aminotranferase
   1,5-Diaminopentane + 2-Oxoglutarate → L-Glutamate + H2O + H+ + Piperideine  (cytosol)

2. 5-aminopentanoate:2-oxoglutarate aminotransferase, EC 2.6.1.48
   5-Aminopentanoate + 2-Oxoglutarate ⇌ L-Glutamate + 5-Oxopentanoate  (cytosol)

3. Glutarate-semialdehyde:NAD+ oxidoreductase, EC 1.2.1.20
   H2O + NAD+ + 5-Oxopentanoate ⇌ Glutarate + 2 H+ + NADH  (cytosol)
   Genes: BHNFPM_01393

4. Glutarate hydroxylase
   2-Oxoglutarate + Glutarate + O2 → (S)-2-Hydroxyglutarate + CO2 + Succinate  (cytosol)

5. Piperideine dehydrogenase, EC 1.5.1
   2 H2O + NAD+ + Piperideine → 5-Aminopentanoate + H+ + NADH  (cytosol)

Subsystem: Lysine metabolism